A KEGG organism pathway
Organism: Burkholderia plantarii PG1 (Prokaryotes > Bacteria > Betaproteobacteria > Burkholderia)
The steps and any description are KEGG's general ones. This genome's genes are matched to them by orthology.

Reactions
- 1D-myo-Inositol 3-phosphate => myo-Inositol. 1D-myo-Inositol 3-phosphate + H2O <=> myo-Inositol + Orthophosphate (R01187, EC 3.1.3.25). Catalysed by myo-inositol-1(or 4)-monophosphatase: BGL_1c10960, impA (BGL_1c25460).
- 1-Phosphatidyl-D-myo-inositol => Inositol 1-phosphate. 1-Phosphatidyl-D-myo-inositol + H2O <=> Inositol 1-phosphate + 1,2-Diacyl-sn-glycerol (R03332, EC 3.1.4.3, 4.6.1.13). Catalysed by phospholipase C: plcN (BGL_1c10290), BGL_1c18710, BGL_2c06700, BGL_2c12790; 1-phosphatidylinositol phosphodiesterase: BGL_1c08090.
- Inositol 1-phosphate => myo-Inositol. Inositol 1-phosphate + H2O <=> myo-Inositol + Orthophosphate (R01185, EC 3.1.3.25). Catalysed by myo-inositol-1(or 4)-monophosphatase: BGL_1c10960, impA.
- myo-Inositol <=> 2,4,6/3,5-Pentahydroxycyclohexanone. myo-Inositol + NAD+ <=> 2,4,6/3,5-Pentahydroxycyclohexanone + NADH + H+ (R01183, EC 1.1.1.18). Catalysed by myo-inositol 2-dehydrogenase / D-chiro-inositol 1-dehydrogenase: idhA (BGL_1c15300), BGL_1c15310.
- 2,4,6/3,5-Pentahydroxycyclohexanone <=> 3D-3,5/4-Trihydroxycyclohexane-1,2-dione. 2,4,6/3,5-Pentahydroxycyclohexanone <=> 3D-3,5/4-Trihydroxycyclohexane-1,2-dione + H2O (R02782, EC 4.2.1.44). Catalysed by inosose dehydratase: BGL_1c15230.
- 3D-3,5/4-Trihydroxycyclohexane-1,2-dione => 5-Deoxy-D-glucuronate. 3D-3,5/4-Trihydroxycyclohexane-1,2-dione + H2O <=> 5-Deoxy-D-glucuronate (R08603, EC 3.7.1.22). Catalysed by 3D-(3,5/4)-trihydroxycyclohexane-1,2-dione acylhydrolase (decyclizing): iolD (BGL_1c15240).
- 5-Deoxy-D-glucuronate <=> 2-Deoxy-5-keto-D-gluconic acid (R08503, EC 5.3.1.30). Catalysed by 5-deoxy-glucuronate isomerase: iolB (BGL_1c15220).
- 2-Deoxy-5-keto-D-gluconic acid => 2-Deoxy-5-keto-D-gluconic acid 6-phosphate. 2-Deoxy-5-keto-D-gluconic acid + ATP <=> 2-Deoxy-5-keto-D-gluconic acid 6-phosphate + ADP (R05661, EC 2.7.1.92). Catalysed by 5-dehydro-2-deoxygluconokinase: iolC (BGL_1c15250).
- 3-Oxopropanoate => Acetyl-CoA. 3-Oxopropanoate + CoA + NAD+ <=> Acetyl-CoA + CO2 + NADH + H+ (R00705, EC 1.2.1.18, 1.2.1.27). Catalysed by malonate-semialdehyde dehydrogenase (acetylating) / methylmalonate-semialdehyde dehydrogenase: BGL_1c11500, mmsA1 (BGL_2c08020), mmsA2 (BGL_2c20490).
- 3-Oxopropanoate => Acetyl-CoA. 3-Oxopropanoate + CoA + NADP+ <=> Acetyl-CoA + CO2 + NADPH + H+ (R00706, EC 1.2.1.18). Catalysed by malonate-semialdehyde dehydrogenase (acetylating) / methylmalonate-semialdehyde dehydrogenase: BGL_1c11500, mmsA1, mmsA2.
- Glycerone phosphate => D-Glyceraldehyde 3-phosphate. D-Glyceraldehyde 3-phosphate <=> Glycerone phosphate (R01015, EC 5.3.1.1). Catalysed by triosephosphate isomerase (TIM): BGL_1c27770.
- myo-Inositol 4-phosphate => myo-Inositol. myo-Inositol 4-phosphate + H2O <=> myo-Inositol + Orthophosphate (R01186, EC 3.1.3.25). Catalysed by myo-inositol-1(or 4)-monophosphatase: BGL_1c10960, impA.
- 1D-chiro-Inositol <=> 1-Keto-D-chiro-inositol. 1D-chiro-Inositol + NAD+ <=> 1-Keto-D-chiro-inositol + NADH + H+ (R09951, EC 1.1.1.369). Catalysed by myo-inositol 2-dehydrogenase / D-chiro-inositol 1-dehydrogenase: idhA, BGL_1c15310.
- scyllo-Inositol <=> 2,4,6/3,5-Pentahydroxycyclohexanone. scyllo-Inositol + NADP+ <=> 2,4,6/3,5-Pentahydroxycyclohexanone + NADPH + H+ (R09954, EC 1.1.1.-). Catalysed by scyllo-inositol 2-dehydrogenase (NADP+): BGL_1c16560.

The pathway described above: Inositol phosphate metabolism - Burkholderia plantarii PG1
KEGG pathway bgp00562
Class: Metabolism > Carbohydrate metabolism
